MegaModel for ASV00899;seqs=17749;samples=236 from 1 members (ModelSEED/MicrobiomeNotebooks): Purine and Pyrimidine Biosynthesis
Organism: an organism or community that the file does not name
15 reactions and 19 genes.
The model file names no subsystems; reactions are grouped by the subsystem or pathway that their identifiers have in BiGG, VMH, KEGG or MetaCyc, so a group may be only a fragment of its pathway.

1. Phosphoribosylaminoimidazolecarboxamide Formyltransferase, EC 2.1.2.3
   10-Formyltetrahydrofolate + 5-Amino-1-(5-Phospho-D-ribosyl)imidazole-4-carboxamide ⇌ 5-Formamido-1-(5-phospho-D-ribosyl)imidazole-4-carboxamide + 5,6,7,8-Tetrahydrofolate  (cytosol)
   Genes: g.209880.CDS.669 and g.209880.CDS.669

2. IMP Cyclohydrolase, EC 2.1.2.3, 3.5.4.10
   Water + IMP ⇌ 5-Formamido-1-(5-phospho-D-ribosyl)imidazole-4-carboxamide  (cytosol)
   Genes: g.209880.CDS.669 and g.209880.CDS.669

3. aspartate carbamoyltransferase, EC 2.1.3.2
   Carbamoyl phosphate + L-aspartate → N-Carbamoyl-L-aspartate + proton + hydrogenphosphate  (cytosol)
   Genes: g.209880.CDS.785

4. Dihydroorotase, EC 3.5.2.3
   (S)-dihydroorotate + Water ⇌ N-Carbamoyl-L-aspartate + proton  (cytosol)
   Genes: g.209880.CDS.873

5. dihydoorotic acid dehydrogenase (quinone8), EC 1.3.5.2
   (S)-dihydroorotate + Ubiquinone-8 → Orotate + Ubiquinol-8  (cytosol)
   Genes: g.209880.CDS.725 and g.209880.CDS.400

6. dihydroorotic acid (menaquinone-8), EC 1.3.5.2
   Menaquinone 8 + (S)-dihydroorotate → Menaquinol 8 + Orotate  (cytosol)
   Genes: g.209880.CDS.400 and g.209880.CDS.725

7. Glutamine Phosphoribosyldiphosphate Amidotransferase, EC 2.4.2.14
   L-glutamine + Water + 5-Phospho-alpha-D-ribose 1-diphosphate → 5-Phospho-beta-D-ribosylamine + L-glutamate + Diphosphate  (cytosol)
   Genes: g.209880.CDS.833

8. IMP Dehydrogenase, EC 1.1.1.205
   Water + IMP + Nicotinamide adenine dinucleotide → proton + Nicotinamide adenine dinucleotide - reduced + Xanthosine 5-phosphate  (cytosol)
   Genes: g.209880.CDS.686

9. GMP Synthase, EC 6.3.5.2
   Xanthosine 5-phosphate + ATP + L-glutamine + Water → AMP + L-glutamate + GMP + 2 proton + Diphosphate  (cytosol)
   Genes: g.209880.CDS.855

10. guanylate kinase (GMPdATP), EC 2.7.4.8
   dATP + GMP ⇌ dADP + GDP  (cytosol)
   Genes: g.209880.CDS.1034

11. Orotidine-5-Phosphate Decarboxylase, EC 4.1.1.23
   Orotidine 5-phosphate + proton → Carbon dioxide + UMP  (cytosol)
   Genes: g.209880.CDS.258

12. phosphoribosylaminoimidazolesuccinocarboxamide synthase, EC 6.3.2.6
   5-amino-1-(5-phospho-D-ribosyl)imidazole-4-carboxylate + L-aspartate + ATP → (S)-2-[5-Amino-1-(5-phospho-D-ribosyl)imidazole-4-carboxamido]succinate + ADP + proton + hydrogenphosphate  (cytosol)
   Genes: g.209880.CDS.21 or g.209880.CDS.88

13. Phosphoribosylformylglycinamidine Synthase, EC 6.3.5.3
   ATP + N2-Formyl-N1-(5-phospho-D-ribosyl)glycinamide + L-glutamine + Water → ADP + 2-(Formamido)-N1-(5-phospho-D-ribosyl)acetamidine + L-glutamate + proton + hydrogenphosphate  (cytosol)
   Genes: g.209880.CDS.540 and unknown gene and g.209880.CDS.540

14. phosphoribosylaminoimidazole synthase, EC 6.3.3.1
   2-(Formamido)-N1-(5-phospho-D-ribosyl)acetamidine + ATP → ADP + 5-amino-1-(5-phospho-D-ribosyl)imidazole + 2 proton + hydrogenphosphate  (cytosol)
   Genes: g.209880.CDS.88 or g.209880.CDS.88

15. yUMP synthetase, EC 4.2.1.70
   alpha-D-Ribose 5-phosphate + uracil ⇌ Pseudouridine 5-phosphate + Water  (cytosol)
   Genes: (g.209880.CDS.20 and g.209880.CDS.380) or (g.209880.CDS.1186 and unknown genes and (g.209880.CDS.1017 or g.209880.CDS.218) and unknown gene and g.209880.CDS.590)

Genes: g.209880.CDS.669, g.209880.CDS.785, g.209880.CDS.725, g.209880.CDS.400, g.209880.CDS.873, g.209880.CDS.1034, g.209880.CDS.833, g.209880.CDS.855, g.209880.CDS.686, g.209880.CDS.258, g.209880.CDS.88, g.209880.CDS.21, g.209880.CDS.540, g.209880.CDS.20, g.209880.CDS.380, g.209880.CDS.1186, g.209880.CDS.1017, g.209880.CDS.218, g.209880.CDS.590